Starch and sucrose metabolism in Brevibacillus brevis NBRC 100599
Subsystem of KBase model GCF_000010165.1, a genome-scale metabolic model of Brevibacillus brevis NBRC 100599. It holds 3 reactions and 2 genes.
The model file names no subsystems; reactions are grouped by the subsystem or pathway that their identifiers have in BiGG, VMH, KEGG or MetaCyc, so a group may be only a fragment of its pathway.

1. CTP:alpha-D-glucose-1-phosphate cytidylyltransferase, EC 2.7.7.33
   CTP + Glucose-1-phosphate <-> PPi + CDP-glucose  (cytosol)
   Genes: BBR47_RS09055

2. alpha,alpha-Trehalose glucohydrolase, EC 3.2.1.28
   H2O + TRHL <-> 2 D-Glucose  (cytosol)
   Genes: BBR47_RS28965

3. alpha,alpha-Trehalose-6-phosphate phosphoglucohydrolase, EC 3.2.1.122, 3.2.1.93
   D-Glucose + D-glucose-6-phosphate -> H2O + Trehalose 6-phosphate  (cytosol)

Genes: BBR47_RS09055, BBR47_RS28965